4-aminobutanoate degradation III in an organism or community that the file does not name
Subsystem of Faecimonas_intestinavium_corn_gapFilled_adapted (ParkinsonLab/Chicken_microbiome), a genome-scale metabolic model of an organism or community that the file does not name. It holds 4 reactions and 1 gene.

1. Succinate-semialdehyde:NAD+ oxidoreductase (rxn00508_c0), EC 1.2.1.24
   H2O + NAD + 4-Oxobutanoate -> 2 H+ + NADH + Succinate  (cytosol)
   Genes: k141_595_5777_7201
   KEGG R00713; MetaNetX MNXR104540

2. Succinate-semialdehyde:NADP+ oxidoreductase (rxn00509_c0), EC 1.2.1.79
   H2O + NADP + 4-Oxobutanoate -> 2 H+ + NADPH + Succinate  (cytosol)
   Genes: k141_595_5777_7201
   KEGG R00714; MetaNetX MNXR104541

3. 4-hydroxybutanoate:NADP+ oxidoreductase (rxn38971_c0), EC 1.2.1.16
   H+ + NADPH + 4-Oxobutanoate -> NADP + 4-Hydroxybutanoate  (cytosol)
   Genes: k141_595_5777_7201

4. 4-Hydroxybutanoate:NAD+ oxidoreductase (rxn38972_c0), EC 1.2.1.16
   H+ + NADH + 4-Oxobutanoate <-> NAD + 4-Hydroxybutanoate  (cytosol)
   Genes: k141_595_5777_7201